Latilactobacillus_curvatus_ELA204023_testmultiplegenomes (TheMEMOLab/SalmonMicrobialGenomeAtlas_SMGA): Citric acid cycle
Organism: Latilactobacillus curvatus
4 reactions and 1 gene.

- Fumarate + Menaquinol 8 -> Menaquinone 8 + Succinate in the cytosol. fumarate reductase, no gene assigned.
- 2-Demethylmenaquinol 8 + Fumarate -> 2-Demethylmenaquinone 8 + Succinate in the cytosol. fumarate reductase (EC 1.3.99.1), no gene assigned.
- Fumarate + Ubiquinol-8 -> Ubiquinone-8 + Succinate in the cytosol. fumarate reductase, no gene assigned.
- L-malate + Nicotinamide adenine dinucleotide -> Carbon dioxide + Nicotinamide adenine dinucleotide - reduced + Pyruvate in the cytosol. malic enzyme (NAD) (EC 1.1.1.38, 1.1.1.39), encoded by Latilactobacillus_curvatus_ELA204023__testmultiplegenomes.RAST.CDS.1858.